Pathway: Metabolic pathways - Salmonella enterica subsp. enterica serovar Paratyphi A AKU12601 (part 9 of 10)
KEGG pathway sek01100
Organism: Salmonella enterica subsp. enterica serovar Paratyphi A AKU12601 (Prokaryotes > Bacteria > Enterobacteria > Salmonella)
Genes are placed on KEGG's reference pathway by orthology. The organism may not use every step.

Further reactions:
  4-Hydroxy-2-oxoglutarate <=> Glyoxylate. 4-Hydroxy-2-oxoglutarate <=> Pyruvate + Glyoxylate (R00470, EC 4.1.3.42). Catalysed by 2-dehydro-3-deoxyphosphogluconate aldolase / (4S)-4-hydroxy-2-oxoglutarate aldolase: SSPA0919.
  L-Asparagine <=> L-Aspartate. ATP + L-Aspartate + Ammonia <=> AMP + Diphosphate + L-Asparagine (R00483, EC 6.3.1.1). Catalysed by aspartate--ammonia ligase: SSPA3471.
  L-Asparagine <=> L-Aspartate. L-Asparagine + H2O <=> L-Aspartate + Ammonia (R00485, EC 3.5.1.1). Catalysed by L-asparaginase: SSPA1441, SSPA2768; L-asparaginase / beta-aspartyl-peptidase: SSPA1778.
  L-Asparagine <=> L-Aspartate. ATP + L-Aspartate + L-Glutamine + H2O <=> AMP + Diphosphate + L-Asparagine + L-Glutamate (R00578, EC 6.3.5.4). Catalysed by asparagine synthase (glutamine-hydrolysing): asnB (SSPA1921a).
  ITP <=> IDP. ITP + H2O <=> IDP + Orthophosphate (R00719, EC 3.6.1.73). Catalysed by inosine/xanthosine triphosphatase: SSPA4079.
  ITP <=> IMP. ITP + H2O <=> IMP + Diphosphate (R00720, EC 3.6.1.66). Catalysed by XTP/dITP diphosphohydrolase: SSPA2765; nucleoside triphosphate diphosphatase: SSPA2618.
  ITP <=> IDP. ATP + IDP <=> ADP + ITP (R00722, EC 2.7.4.6). Catalysed by nucleoside-diphosphate kinase: SSPA0321.
  Ethanol <=> Acetaldehyde. Ethanol + NADP+ <=> Acetaldehyde + NADPH + H+ (R00746, EC 1.1.1.2). Catalysed by alcohol/geraniol dehydrogenase (NADP+): SSPA3983.
  Ethanol <=> Acetaldehyde. Ethanol + NAD+ <=> Acetaldehyde + NADH + H+ (R00754, EC 1.1.1.1). Catalysed by alcohol dehydrogenase: SSPA0381; acetaldehyde dehydrogenase / alcohol dehydrogenase: SSPA1048; alcohol dehydrogenase, propanol-preferring: SSPA1209; alcohol dehydrogenase: SSPA3615.
  D-Ribose <=> D-Ribose 5-phosphate. ATP + D-Ribose <=> ADP + D-Ribose 5-phosphate (R01051, EC 2.7.1.15). Catalysed by ribokinase: SSPA3401, SSPA3478.
  ADP-ribose <=> D-Ribose 5-phosphate. ADP-ribose + H2O <=> AMP + D-Ribose 5-phosphate (R01054, EC 3.6.1.13, 3.6.1.-). Catalysed by ADP-ribose diphosphatase: SSPA2850; ADP compounds hydrolase: SSPA3134.
  Butanal <=> Butanoyl-CoA. Butanal + CoA + NAD+ <=> Butanoyl-CoA + NADH + H+ (R01172, EC 1.2.1.10). Catalysed by acetaldehyde dehydrogenase / alcohol dehydrogenase: SSPA1048.
  2-Oxosuccinamate <=> Oxaloacetate. 2-Oxosuccinamate + H2O <=> Oxaloacetate + Ammonia (R00348, EC 3.5.1.3). Catalysed by omega-amidase: SSPA2285.
  Acyl-[acyl-carrier protein] <=> trans-2,3-Dehydroacyl-[acyl-carrier protein]. Acyl-[acyl-carrier protein] + NADP+ <=> trans-2,3-Dehydroacyl-[acyl-carrier protein] + NADPH + H+ (R01404, EC 1.3.1.10). Catalysed by enoyl-[acyl-carrier protein] reductase I: SSPA1095.
  5-Methylcytosine <=> Thymine. 5-Methylcytosine + H2O <=> Thymine + Ammonia (R01411, EC 3.5.4.1). Catalysed by cytosine/creatinine deaminase: SSPA2989.
  Cob(I)alamin <=> Cobamide coenzyme. ATP + Cob(I)alamin <=> Triphosphate + Cobamide coenzyme (R01492, EC 2.5.1.154, 2.5.1.17). Catalysed by ethanolamine utilization cobalamin adenosyltransferase: SSPA0375; cob(I)alamin adenosyltransferase: SSPA1077.
  Deoxycytidine <=> dCMP. dCMP + H2O <=> Deoxycytidine + Orthophosphate (R01664, EC 3.1.3.5, 3.1.3.89, 3.1.3.-). Catalysed by 5'-nucleotidase: SSPA1921; 5'/3'-nucleotidase: SSPA2595; 5'-deoxynucleotidase: SSPA0496; pyrimidine 5'-nucleotidase: SSPA4059; 5'-nucleotidase / UDP-sugar diphosphatase: SSPA2071.
  Pyridoxal <=> Pyridoxamine. Pyridoxamine + H2O + Oxygen <=> Pyridoxal + Ammonia + Hydrogen peroxide (R01710, EC 1.4.3.5). Catalysed by pyridoxamine 5'-phosphate oxidase: SSPA1305.
  Pyridoxal <=> Pyridoxine. Pyridoxine + Oxygen <=> Pyridoxal + Hydrogen peroxide (R01711, EC 1.4.3.5). Catalysed by pyridoxamine 5'-phosphate oxidase: SSPA1305.
  (R)-S-Lactoylglutathione <=> (R)-Lactate. (R)-S-Lactoylglutathione + H2O <=> Glutathione + (R)-Lactate (R01736, EC 3.1.2.6). Catalysed by hydroxyacylglutathione hydrolase: SSPA1674, SSPA2339.
  2-Keto-D-gluconic acid <=> D-Gluconic acid. D-Gluconic acid + NADP+ <=> 2-Keto-D-gluconic acid + NADPH + H+ (R01739, EC 1.1.1.215). Catalysed by glyoxylate/hydroxypyruvate/2-ketogluconate reductase: SSPA3265.
  O-Acetyl-L-homoserine <=> L-Homoserine. Acetyl-CoA + L-Homoserine <=> CoA + O-Acetyl-L-homoserine (R01776, EC 2.3.1.31). Catalysed by homoserine O-succinyltransferase/O-acetyltransferase: SSPA3730.
  Glutathionylspermidine <=> Spermidine + Glutathione. ATP + Glutathione + Spermidine <=> ADP + Orthophosphate + Glutathionylspermidine (R01917, EC 6.3.1.8). Catalysed by glutathionylspermidine amidase/synthetase: SSPA2805.
  Glutathionylspermidine <=> Spermidine + Glutathione. Glutathionylspermidine + H2O <=> Glutathione + Spermidine (R01918, EC 3.5.1.78). Catalysed by glutathionylspermidine amidase/synthetase: SSPA2805.
  O-Acetyl-L-homoserine <=> L-Homocysteine. O-Acetyl-L-homoserine + Thiosulfate + Thioredoxin + H+ <=> L-Homocysteine + Sulfite + Thioredoxin disulfide + Acetate (R02026). Catalysed by cystathionine gamma-synthase: SSPA3670.
  Mannitol <=> D-Mannitol 1-phosphate. D-Mannitol 1-phosphate + H2O <=> Mannitol + Orthophosphate (R02167, EC 3.1.3.22). Catalysed by mannitol-1-/sugar-/sorbitol-6-phosphatase: SSPA0494; mannitol-1-/sugar-/sorbitol-6-/2-deoxyglucose-6-phosphatase: SSPA1413.
  D-Mannitol 1-phosphate <=> D-Fructose 6-phosphate. D-Mannitol 1-phosphate + NAD+ <=> D-Fructose 6-phosphate + NADH + H+ (R00758, EC 1.1.1.17). Catalysed by mannitol-1-phosphate 5-dehydrogenase: SSPA3303.
  Propane-1,2-diol <=> (S)-Lactaldehyde. Propane-1,2-diol + NAD+ <=> (S)-Lactaldehyde + NADH + H+ (R02257, EC 1.1.1.77). Catalysed by lactaldehyde reductase: SSPA2643.
  (S)-Lactaldehyde <=> Methylglyoxal. (S)-Lactaldehyde + NAD+ <=> Methylglyoxal + NADH + H+ (R10715, EC 1.1.1.6). Catalysed by glycerol dehydrogenase: SSPA3679.
  Arachidonate <=> Phosphatidylcholine. Phosphatidylcholine + H2O <=> 1-Acyl-sn-glycero-3-phosphocholine + Arachidonate (R01317, EC 3.1.1.4). Catalysed by phospholipase A1/A2: SSPA3536.
  Nicotinamide-beta-riboside <=> Nicotinamide. Nicotinamide-beta-riboside + Orthophosphate <=> Nicotinamide + alpha-D-Ribose 1-phosphate (R02294, EC 2.4.2.1). Catalysed by purine-nucleoside phosphorylase: SSPA4069.
  Nicotinamide-beta-riboside <=> Nicotinamide D-ribonucleotide. Nicotinamide D-ribonucleotide + H2O <=> Nicotinamide-beta-riboside + Orthophosphate (R02323, EC 3.1.3.5). Catalysed by 5'-nucleotidase: SSPA1921; 5'/3'-nucleotidase: SSPA2595; 5'-nucleotidase / UDP-sugar diphosphatase: SSPA2071.
  Nicotinamide D-ribonucleotide <=> NAD+. NAD+ + H2O <=> AMP + Nicotinamide D-ribonucleotide (R00103, EC 3.6.1.22, 3.6.1.9). Catalysed by NAD+ diphosphatase: SSPA3718; nucleoside triphosphate diphosphatase: SSPA2618.
  Nicotinamide D-ribonucleotide <=> NAD+. ATP + Nicotinamide D-ribonucleotide <=> Diphosphate + NAD+ (R00137, EC 2.7.7.1, 2.7.7.18). Catalysed by nicotinate-nucleotide adenylyltransferase: SSPA1941; HTH-type transcriptional regulator, transcriptional repressor of NAD biosynthesis genes: SSPA4075.
  Nicotinamide D-ribonucleotide <=> Nicotinate D-ribonucleotide. Nicotinamide D-ribonucleotide + H2O <=> Nicotinate D-ribonucleotide + Ammonia (R02322, EC 3.5.1.42). Catalysed by nicotinamide-nucleotide amidase: SSPA2502.
  Nicotinamide-beta-riboside <=> Nicotinamide D-ribonucleotide. ATP + Nicotinamide-beta-riboside <=> ADP + Nicotinamide D-ribonucleotide (R02324, EC 2.7.1.22). Catalysed by HTH-type transcriptional regulator, transcriptional repressor of NAD biosynthesis genes: SSPA4075.
  Propane-1,2-diol <=> Propanal. Propane-1,2-diol <=> Propanal + H2O (R02376, EC 4.2.1.28). Catalysed by propanediol dehydratase large subunit: SSPA0778; propanediol dehydratase medium subunit: SSPA0777; propanediol dehydratase small subunit: SSPA0776.
  Propane-1-ol <=> Propanal. Propane-1-ol + NAD+ <=> Propanal + NADH + H+ (R02377, EC 1.1.1.202). Catalysed by 1-propanol dehydrogenase: SSPA0766.
  L-Rhamnose <=> L-Rhamnulose (R02437, EC 5.3.1.14). Catalysed by L-rhamnose isomerase: SSPA3617.
  L-Rhamnulose <=> L-Rhamnulose 1-phosphate. ATP + L-Rhamnulose <=> ADP + L-Rhamnulose 1-phosphate (R03014, EC 2.7.1.5). Catalysed by rhamnulokinase: SSPA3618.
  L-Rhamnulose 1-phosphate <=> Glycerone phosphate. L-Rhamnulose 1-phosphate <=> Glycerone phosphate + (S)-Lactaldehyde (R02263, EC 4.1.2.19). Catalysed by rhamnulose-1-phosphate aldolase: SSPA3616.
  L-Rhamnonate <=> 2-Dehydro-3-deoxy-L-rhamnonate. L-Rhamnonate <=> 2-Dehydro-3-deoxy-L-rhamnonate + H2O (R03774, EC 4.2.1.90). Catalysed by L-rhamnonate dehydratase: SSPA0536.
  2-Dehydro-3-deoxy-L-rhamnonate <=> (S)-Lactaldehyde. 2-Dehydro-3-deoxy-L-rhamnonate <=> (S)-Lactaldehyde + Pyruvate (R02261, EC 4.1.2.53). Catalysed by 2-dehydro-3-deoxy-L-rhamnonate aldolase: SSPA0538.
  Deoxycytidine <=> Deoxyuridine. Deoxycytidine + H2O <=> Deoxyuridine + Ammonia (R02485, EC 3.5.4.5). Catalysed by cytidine deaminase: SSPA0627.
  Deoxyuridine <=> dUMP. ATP + Deoxyuridine <=> ADP + dUMP (R02099, EC 2.7.1.21). Catalysed by thymidine kinase: SSPA1047.
  Deoxyuridine <=> dUMP. dUMP + H2O <=> Deoxyuridine + Orthophosphate (R02102, EC 3.1.3.5, 3.1.3.89, 3.1.3.-). Catalysed by 5'-nucleotidase: SSPA1921; 5'/3'-nucleotidase: SSPA2595; 5'-deoxynucleotidase: SSPA0496; pyrimidine 5'-nucleotidase: SSPA4059; 5'-nucleotidase / UDP-sugar diphosphatase: SSPA2071.
  Deoxyuridine <=> Uracil. Deoxyuridine + Orthophosphate <=> Uracil + 2-Deoxy-D-ribose 1-phosphate (R02484, EC 2.4.2.3, 2.4.2.4, 2.4.2.1). Catalysed by uridine phosphorylase: SSPA3496, SSPA3547; thymidine phosphorylase: SSPA4067; purine-nucleoside phosphorylase: SSPA4069.
  (R)-Lactaldehyde <=> Methylglyoxal. (R)-Lactaldehyde + NAD+ <=> Methylglyoxal + NADH + H+ (R02527, EC 1.1.1.79). Catalysed by glyoxylate/hydroxypyruvate reductase: SSPA1596.
  (R)-S-Lactoylglutathione <=> Methylglyoxal. (R)-S-Lactoylglutathione <=> Glutathione + Methylglyoxal (R02530, EC 4.4.1.5). Catalysed by lactoylglutathione lyase: SSPA1318.
  Mannitol <=> D-Mannitol 1-phosphate. Protein N(pi)-phospho-L-histidine + Mannitol <=> Protein histidine + D-Mannitol 1-phosphate (R02704, EC 2.7.1.197). Catalysed by mannitol PTS system EIICBA or EIICB component: SSPA3302.
  beta-D-Fructose 6-phosphate <=> alpha-D-Glucose 6-phosphate. alpha-D-Glucose 6-phosphate <=> beta-D-Fructose 6-phosphate (R02740, EC 5.3.1.9). Catalysed by glucose-6-phosphate isomerase: SSPA3747.
  2-Deoxy-D-ribose 1-phosphate <=> 2-Deoxy-D-ribose 5-phosphate (R02749, EC 5.4.2.7). Catalysed by phosphopentomutase: SSPA4068.
  2-Deoxy-D-ribose 5-phosphate <=> D-Glyceraldehyde 3-phosphate. 2-Deoxy-D-ribose 5-phosphate <=> D-Glyceraldehyde 3-phosphate + Acetaldehyde (R01066, EC 4.1.2.4). Catalysed by deoxyribose-phosphate aldolase: SSPA4066.
  2-Deoxy-D-ribose 5-phosphate <=> Deoxyribose. 2-Deoxy-D-ribose 5-phosphate + ADP <=> Deoxyribose + ATP (R02750, EC 2.7.1.15, 2.7.1.229). Catalysed by ribokinase: SSPA3401, SSPA3478.
  3-Oxoacyl-[acyl-carrier protein] <=> (3R)-3-Hydroxyacyl-[acyl-carrier protein]. (3R)-3-Hydroxyacyl-[acyl-carrier protein] + NADP+ <=> 3-Oxoacyl-[acyl-carrier protein] + NADPH + H+ (R02767, EC 1.1.1.100). Catalysed by 3-oxoacyl-[acyl-carrier protein] reductase: SSPA1540.
  (3R)-3-Hydroxyacyl-[acyl-carrier protein] <=> trans-2,3-Dehydroacyl-[acyl-carrier protein]. (3R)-3-Hydroxyacyl-[acyl-carrier protein] <=> trans-2,3-Dehydroacyl-[acyl-carrier protein] + H2O (R10208, EC 4.2.1.59). Catalysed by 3-hydroxyacyl-[acyl-carrier protein] dehydratase / trans-2-decenoyl-[acyl-carrier protein] isomerase: SSPA1656; 3-hydroxyacyl-[acyl-carrier-protein] dehydratase: SSPA0226.
  UDP-N-acetylmuramoyl-L-alanine <=> UDP-N-acetylmuramoyl-L-alanyl-D-glutamate. ATP + UDP-N-acetylmuramoyl-L-alanine + D-Glutamate <=> ADP + Orthophosphate + UDP-N-acetylmuramoyl-L-alanyl-D-glutamate (R02783, EC 6.3.2.9). Catalysed by UDP-N-acetylmuramoylalanine--D-glutamate ligase: SSPA0124.
  UDP-N-acetylmuramoyl-L-alanyl-gamma-D-glutamyl-L-lysine <=> UDPMurNAc(oyl-L-Ala-D-gamma-Glu-L-Lys-D-Ala-D-Ala). ATP + UDP-N-acetylmuramoyl-L-alanyl-gamma-D-glutamyl-L-lysine + D-Alanyl-D-alanine <=> ADP + Orthophosphate + UDPMurNAc(oyl-L-Ala-D-gamma-Glu-L-Lys-D-Ala-D-Ala) (R04573, EC 6.3.2.10). Catalysed by UDP-N-acetylmuramoyl-tripeptide--D-alanyl-D-alanine ligase: SSPA0122.
  UDPMurNAc(oyl-L-Ala-D-gamma-Glu-L-Lys-D-Ala-D-Ala) <=> MurAc(oyl-L-Ala-D-gamma-Glu-L-Lys-D-Ala-D-Ala)-diphospho-undecaprenol. UDPMurNAc(oyl-L-Ala-D-gamma-Glu-L-Lys-D-Ala-D-Ala) + di-trans,poly-cis-Undecaprenyl phosphate <=> UMP + MurAc(oyl-L-Ala-D-gamma-Glu-L-Lys-D-Ala-D-Ala)-diphospho-undecaprenol (R05629, EC 2.7.8.13). Catalysed by phospho-N-acetylmuramoyl-pentapeptide-transferase: SSPA0123.
  MurAc(oyl-L-Ala-D-gamma-Glu-L-Lys-D-Ala-D-Ala)-diphospho-undecaprenol <=> Undecaprenyl-diphospho-N-acetylmuramoyl-(N-acetylglucosamine)-L-alanyl-gamma-D-glutamyl-L-lysyl-D-alanyl-D-alanine. MurAc(oyl-L-Ala-D-gamma-Glu-L-Lys-D-Ala-D-Ala)-diphospho-undecaprenol + UDP-N-acetyl-alpha-D-glucosamine <=> Undecaprenyl-diphospho-N-acetylmuramoyl-(N-acetylglucosamine)-L-alanyl-gamma-D-glutamyl-L-lysyl-D-alanyl-D-alanine + UDP (R05662, EC 2.4.1.227). Catalysed by UDP-N-acetylglucosamine--N-acetylmuramyl-(pentapeptide) pyrophosphoryl-undecaprenol N-acetylglucosamine transferase: SSPA0126.
  XTP <=> Xanthosine 5'-phosphate. XTP + H2O <=> Xanthosine 5'-phosphate + Diphosphate (R02720, EC 3.6.1.66). Catalysed by XTP/dITP diphosphohydrolase: SSPA2765.
  Pantetheine <=> Pantetheine 4'-phosphate. ATP + Pantetheine <=> ADP + Pantetheine 4'-phosphate (R02971, EC 2.7.1.33). Catalysed by type I pantothenate kinase: SSPA3697.
  UDP-N-acetylmuramoyl-L-alanine <=> UDP-N-acetylmuramate. ATP + UDP-N-acetylmuramate + L-Alanine <=> ADP + Orthophosphate + UDP-N-acetylmuramoyl-L-alanine (R03193, EC 6.3.2.8). Catalysed by UDP-N-acetylmuramate--alanine ligase: SSPA0127.
  O-Acetyl-L-homoserine <=> L-Cystathionine. O-Acetyl-L-homoserine + L-Cysteine <=> L-Cystathionine + Acetate (R03217, EC 2.5.1.48). Catalysed by cystathionine gamma-synthase: SSPA3670.
  3-Hydroxyphenylacetate <=> 3,4-Dihydroxyphenylacetate. 3-Hydroxyphenylacetate + Oxygen + NADH + H+ <=> 3,4-Dihydroxyphenylacetate + NAD+ + H2O (R03299, EC 1.14.14.9). Catalysed by 4-hydroxyphenylacetate 3-monooxygenase: SSPA1627; flavin reductase (NADH): SSPA1628.
  2',3'-Cyclic AMP <=> 3'-AMP. 2',3'-Cyclic AMP + H2O <=> 3'-AMP (R03537, EC 3.1.4.16). Catalysed by 2',3'-cyclic-nucleotide 2'-phosphodiesterase / 3'-nucleotidase: SSPA3921.
  3'-AMP <=> Adenosine. 3'-AMP + H2O <=> Adenosine + Orthophosphate (R01562, EC 3.1.3.6). Catalysed by 2',3'-cyclic-nucleotide 2'-phosphodiesterase / 3'-nucleotidase: SSPA3921; 5'/3'-nucleotidase: SSPA2595.
  2',3'-Cyclic UMP <=> 3'-UMP. 2',3'-Cyclic UMP + H2O <=> 3'-UMP (R03538, EC 3.1.4.16). Catalysed by 2',3'-cyclic-nucleotide 2'-phosphodiesterase / 3'-nucleotidase: SSPA3921.
  3'-UMP <=> Uridine. 3'-UMP + H2O <=> Uridine + Orthophosphate (R01877, EC 3.1.3.6). Catalysed by 2',3'-cyclic-nucleotide 2'-phosphodiesterase / 3'-nucleotidase: SSPA3921; 5'/3'-nucleotidase: SSPA2595.
  Carbamate <=> Carbamoyl phosphate. ATP + Carbamate <=> ADP + Carbamoyl phosphate (R01395, EC 2.7.2.2, 6.3.5.5). Catalysed by carbamate kinase: SSPA2037, SSPA3963; carbamoyl-phosphate synthase large subunit: SSPA0064; carbamoyl-phosphate synthase small subunit: SSPA0063.
  Hydrogen selenide <=> Selenophosphoric acid. ATP + Hydrogen selenide + H2O <=> AMP + Selenophosphoric acid + Orthophosphate (R03595, EC 2.7.9.3). Catalysed by selenide, water dikinase: SSPA1438.
  Selenophosphoric acid <=> L-Selenocysteinyl-tRNA(Sec). L-Seryl-tRNA(Sec) + Selenophosphoric acid <=> L-Selenocysteinyl-tRNA(Sec) + Orthophosphate (R08219, EC 2.9.1.1). Catalysed by L-seryl-tRNA(Ser) seleniumtransferase: SSPA3300, SSPA3944.
  Linoleate <=> Phosphatidylcholine. Phosphatidylcholine + H2O <=> 1-Acyl-sn-glycero-3-phosphocholine + Linoleate (R07064, EC 3.1.1.4). Catalysed by phospholipase A1/A2: SSPA3536.
  Glutaminyl-tRNA <=> L-Glutamine. ATP + L-Glutamine + tRNA(Gln) <=> AMP + Diphosphate + Glutaminyl-tRNA (R03652, EC 6.1.1.18). Catalysed by glutaminyl-tRNA synthetase: SSPA1916.
  Phylloquinone <=> Phylloquinol. Phylloquinone + NADH + H+ <=> Phylloquinol + NAD+ (R03816, EC 1.6.5.2). Catalysed by NAD(P)H dehydrogenase (quinone): SSPA1609; NAD(P)H dehydrogenase (quinone): SSPA3919.
  2',3'-Cyclic CMP <=> 3'-CMP. 2',3'-Cyclic CMP + H2O <=> 3'-CMP (R03929, EC 3.1.4.16). Catalysed by 2',3'-cyclic-nucleotide 2'-phosphodiesterase / 3'-nucleotidase: SSPA3921.
  3'-CMP <=> Cytidine. 3'-CMP + H2O <=> Cytidine + Orthophosphate (R02370, EC 3.1.3.6). Catalysed by 2',3'-cyclic-nucleotide 2'-phosphodiesterase / 3'-nucleotidase: SSPA3921; 5'/3'-nucleotidase: SSPA2595.
  3-Hydroxyisovaleryl-CoA <=> 3-Methylcrotonyl-CoA. 3-Hydroxyisovaleryl-CoA <=> 3-Methylcrotonyl-CoA + H2O (R04137, EC 4.2.1.17). Catalysed by 3-hydroxyacyl-CoA dehydrogenase / enoyl-CoA hydratase / 3-hydroxybutyryl-CoA epimerase: SSPA0440; 3-hydroxyacyl-CoA dehydrogenase / enoyl-CoA hydratase / 3-hydroxybutyryl-CoA epimerase / enoyl-CoA isomerase: SSPA3560.
  2-Aminoethylphosphonate <=> Phosphonoacetaldehyde. 2-Aminoethylphosphonate + Pyruvate <=> Phosphonoacetaldehyde + L-Alanine (R04152, EC 2.6.1.37). Catalysed by 2-aminoethylphosphonate-pyruvate transaminase: SSPA2134.
  alpha-D-Galactosyl-(1->4)-beta-D-galactosyl-(1->4)-beta-D-glucosyl-(1<->1)-ceramide <=> Lactosylceramide. alpha-D-Galactosyl-(1->4)-beta-D-galactosyl-(1->4)-beta-D-glucosyl-(1<->1)-ceramide + H2O <=> D-Galactose + Lactosylceramide (R03618, EC 3.2.1.22). Catalysed by alpha-galactosidase: SSPA3823.
  (2S,3S)-3-Hydroxy-2-methylbutanoyl-CoA <=> 2-Methylacetoacetyl-CoA. (2S,3S)-3-Hydroxy-2-methylbutanoyl-CoA + NAD+ <=> 2-Methylacetoacetyl-CoA + NADH + H+ (R04203, EC 1.1.1.35). Catalysed by 3-hydroxyacyl-CoA dehydrogenase / enoyl-CoA hydratase / 3-hydroxybutyryl-CoA epimerase: SSPA0440; 3-hydroxyacyl-CoA dehydrogenase / enoyl-CoA hydratase / 3-hydroxybutyryl-CoA epimerase / enoyl-CoA isomerase: SSPA3560.
  (2S,3S)-3-Hydroxy-2-methylbutanoyl-CoA <=> 2-Methylbut-2-enoyl-CoA. (2S,3S)-3-Hydroxy-2-methylbutanoyl-CoA <=> 2-Methylbut-2-enoyl-CoA + H2O (R04204, EC 4.2.1.17). Catalysed by 3-hydroxyacyl-CoA dehydrogenase / enoyl-CoA hydratase / 3-hydroxybutyryl-CoA epimerase: SSPA0440; 3-hydroxyacyl-CoA dehydrogenase / enoyl-CoA hydratase / 3-hydroxybutyryl-CoA epimerase / enoyl-CoA isomerase: SSPA3560.
  L-Selenocysteine <=> L-Selenocystathionine. O-Phosphorylhomoserine + L-Selenocysteine <=> L-Selenocystathionine + Orthophosphate (R04944, EC 2.5.1.48). Catalysed by cystathionine gamma-synthase: SSPA3670.
  L-Selenocystathionine <=> Selenohomocysteine. L-Selenocystathionine + H2O <=> Selenohomocysteine + Ammonia + Pyruvate (R04941, EC 4.4.1.13). Catalysed by cysteine-S-conjugate beta-lyase: SSPA2826; cysteine-S-conjugate beta-lyase: SSPA1220.
  Selenohomocysteine <=> L-Selenomethionine. Selenohomocysteine + 5-Methyltetrahydropteroyltri-L-glutamate <=> L-Selenomethionine + Tetrahydropteroyltri-L-glutamate (R09365, EC 2.1.1.13, 2.1.1.14). Catalysed by 5-methyltetrahydrofolate--homocysteine methyltransferase: SSPA3735; 5-methyltetrahydropteroyltriglutamate--homocysteine methyltransferase: SSPA3544.
  L-Selenomethionine <=> Selenomethionyl-tRNA(Met). ATP + L-Selenomethionine + tRNA(Met) <=> AMP + Diphosphate + Selenomethionyl-tRNA(Met) (R04773, EC 6.1.1.10). Catalysed by methionyl-tRNA synthetase: SSPA0656.
  L-Selenocysteine <=> L-Selenocystathionine. O-Succinyl-L-homoserine + L-Selenocysteine <=> L-Selenocystathionine + Succinate (R04946, EC 2.5.1.48). Catalysed by cystathionine gamma-synthase: SSPA3670.
  2',3'-Cyclic GMP <=> Guanosine 3'-phosphate. 2',3'-Cyclic GMP + H2O <=> Guanosine 3'-phosphate (R05135, EC 3.1.4.16). Catalysed by 2',3'-cyclic-nucleotide 2'-phosphodiesterase / 3'-nucleotidase: SSPA3921.
  Guanosine 3'-phosphate <=> Guanosine. Guanosine 3'-phosphate + H2O <=> Guanosine + Orthophosphate (R02148, EC 3.1.3.6). Catalysed by 2',3'-cyclic-nucleotide 2'-phosphodiesterase / 3'-nucleotidase: SSPA3921; 5'/3'-nucleotidase: SSPA2595.
  trans-3-Chloroallyl aldehyde <=> trans-3-Chloro-2-propene-1-ol. trans-3-Chloro-2-propene-1-ol + NAD+ <=> trans-3-Chloroallyl aldehyde + NADH + H+ (R05233, EC 1.1.1.1). Catalysed by acetaldehyde dehydrogenase / alcohol dehydrogenase: SSPA1048; alcohol dehydrogenase, propanol-preferring: SSPA1209; alcohol dehydrogenase: SSPA3615.
  cis-3-Chloroallyl aldehyde <=> cis-3-Chloro-2-propene-1-ol. cis-3-Chloro-2-propene-1-ol + NAD+ <=> cis-3-Chloroallyl aldehyde + NADH + H+ (R05234, EC 1.1.1.1). Catalysed by acetaldehyde dehydrogenase / alcohol dehydrogenase: SSPA1048; alcohol dehydrogenase, propanol-preferring: SSPA1209; alcohol dehydrogenase: SSPA3615.
  cis-2-Chloro-4-carboxymethylenebut-2-en-1,4-olide <=> 2-Chloromaleylacetate. cis-2-Chloro-4-carboxymethylenebut-2-en-1,4-olide + H2O <=> 2-Chloromaleylacetate (R05511, EC 3.1.1.45). Catalysed by carboxymethylenebutenolidase: SSPA3546.
  D-Galactarate <=> 5-Dehydro-4-deoxy-D-glucarate. D-Galactarate <=> 5-Dehydro-4-deoxy-D-glucarate + H2O (R05608, EC 4.2.1.42). Catalysed by L-talarate/galactarate dehydratase: SSPA3312.
  Reduced riboflavin <=> Riboflavin. Reduced riboflavin + NADP+ <=> Riboflavin + NADPH + H+ (R05707, EC 1.5.1.41). Catalysed by NAD(P)H-flavin reductase: SSPA3558.
  Cobalt-precorrin 3 <=> Cobalt-precorrin 4. Cobalt-precorrin 3 + S-Adenosyl-L-methionine <=> Cobalt-precorrin 4 + S-Adenosyl-L-homocysteine (R05809, EC 2.1.1.131). Catalysed by precorrin-3B C17-methyltransferase / cobalt-factor III methyltransferase: SSPA0789.
  D-Sorbitol <=> Sorbitol 6-phosphate. Protein N(pi)-phospho-L-histidine + D-Sorbitol <=> Protein histidine + Sorbitol 6-phosphate (R05820, EC 2.7.1.198). Catalysed by glucitol/sorbitol PTS system EIIA component: SSPA2506; glucitol/sorbitol PTS system EIIB component: SSPA2505; glucitol/sorbitol PTS system EIIC component: SSPA2504.
  Sorbitol 6-phosphate <=> D-Fructose 6-phosphate. Sorbitol 6-phosphate + NAD+ <=> D-Fructose 6-phosphate + NADH + H+ (R07133, EC 1.1.1.140). Catalysed by sorbitol-6-phosphate 2-dehydrogenase: SSPA2507.
  L-Allothreonine <=> Glycine. L-Allothreonine <=> Glycine + Acetaldehyde (R06171, EC 4.1.2.48). Catalysed by threonine aldolase: SSPA1735.
  1-(1-Alkenyl)-sn-glycero-3-phosphoethanolamine <=> O-1-Alk-1-enyl-2-acyl-sn-glycero-3-phosphoethanolamine. O-1-Alk-1-enyl-2-acyl-sn-glycero-3-phosphoethanolamine + H2O <=> 1-(1-Alkenyl)-sn-glycero-3-phosphoethanolamine + Carboxylate (R07379, EC 3.1.1.4). Catalysed by phospholipase A1/A2: SSPA3536.
  (R)-Lipoate <=> Lipoyl-AMP. ATP + (R)-Lipoate <=> Diphosphate + Lipoyl-AMP (R07770, EC 6.3.1.20). Catalysed by lipoate---protein ligase: SSPA4071.
  4-Fluoromuconolactone <=> 2-Maleylacetate. 4-Fluoromuconolactone + H2O <=> 2-Maleylacetate + Hydrofluoric acid (R08121, EC 3.1.1.45). Catalysed by carboxymethylenebutenolidase: SSPA3546.
  FADH2 <=> FAD. FADH2 + NAD+ <=> FAD + NADH + H+ (R09748, EC 1.5.1.36). Catalysed by flavin reductase (NADH): SSPA1628.
  Reduced riboflavin <=> Riboflavin. Reduced riboflavin + NAD+ <=> Riboflavin + NADH + H+ (R09750, EC 1.5.1.36, 1.5.1.41). Catalysed by flavin reductase (NADH): SSPA1628; NAD(P)H-flavin reductase: SSPA3558.
  Linamarin <=> Acetone cyanohydrin. Linamarin + H2O <=> Acetone cyanohydrin + beta-D-Glucose (R10040, EC 3.2.1.21). Catalysed by beta-glucosidase: SSPA0644.
  Biotin sulfoxide <=> Biotin. Biotin sulfoxide + NADPH + H+ <=> Biotin + NADP+ + H2O (R10127, EC 1.-.-.-). Catalysed by biotin/methionine sulfoxide reductase: SSPA3263.
  Propane-1,2-diol <=> Hydroxyacetone. Propane-1,2-diol + NAD+ <=> Hydroxyacetone + NADH + H+ (R10717, EC 1.1.1.6). Catalysed by glycerol dehydrogenase: SSPA3679.
  L-Allothreonine <=> L-2-Amino-3-oxobutanoic acid. L-Allothreonine + NADP+ <=> L-2-Amino-3-oxobutanoic acid + NADPH + H+ (R10851, EC 1.1.1.381). Catalysed by 3-hydroxy acid dehydrogenase / malonic semialdehyde reductase: SSPA1249.
  (S)-2-Aminobutanoate <=> 2-Oxobutanoate. (S)-2-Aminobutanoate + 2-Oxoglutarate <=> 2-Oxobutanoate + L-Glutamate (R10991, EC 2.6.1.42). Catalysed by branched-chain amino acid aminotransferase: SSPA3487.
  (S)-2-Aminobutanoate <=> gamma-L-Glutamyl-L-2-aminobutyrate. ATP + L-Glutamate + (S)-2-Aminobutanoate <=> ADP + Orthophosphate + gamma-L-Glutamyl-L-2-aminobutyrate (R10993, EC 6.3.2.2). Catalysed by glutamate---cysteine ligase: SSPA2495.
  gamma-L-Glutamyl-L-2-aminobutyrate <=> Ophthalmate. ATP + gamma-L-Glutamyl-L-2-aminobutyrate + Glycine <=> ADP + Orthophosphate + Ophthalmate (R10994, EC 6.3.2.3). Catalysed by glutathione synthase: SSPA2757.
  (R)-Lipoate <=> Enzyme N6-(lipoyl)lysine. ATP + (R)-Lipoate + [Lipoyl-carrier protein]-L-lysine <=> Protein N6-(lipoyl)lysine + AMP + Diphosphate (R11143, EC 6.3.1.20). Catalysed by lipoate---protein ligase: SSPA4071.
  H. pylori KDO2-lipid IVA <=> Stearoyl-KDO2-lipid IVA. Octadecanoyl-[acyl-carrier protein] + H. pylori KDO2-lipid IVA <=> Stearoyl-KDO2-lipid IVA + Acyl-carrier protein (R12193, EC 2.3.1.-). Catalysed by Kdo2-lipid IVA lauroyltransferase/acyltransferase: SSPA1577.
  Acyl-[acyl-carrier protein] <=> Acyl phosphate. Acyl-[acyl-carrier protein] + Orthophosphate <=> Acyl phosphate + Acyl-carrier protein (R12240, EC 2.3.1.274). Catalysed by phosphate acyltransferase: SSPA1543.
  (R)-Lipoate <=> Lipoylprotein. ATP + (R)-Lipoate + Glycine cleavage system H <=> Lipoylprotein + AMP + Diphosphate (R12433, EC 6.3.1.20). Catalysed by lipoate---protein ligase: SSPA4071.
  Dihydrolipoate <=> Dihydrolipoyl-AMP. ATP + Dihydrolipoate <=> Dihydrolipoyl-AMP + Diphosphate (R12434). Catalysed by lipoate---protein ligase: SSPA4071.
  Daidzin <=> Daidzein. Daidzin + H2O <=> Daidzein + beta-D-Glucose (R13051, EC 3.2.1.21). Catalysed by beta-glucosidase: SSPA0644.
  Acyl-[acyl-carrier protein] + Malonyl-[acyl-carrier protein] <=> 3-Oxoacyl-[acyl-carrier protein] + CO2 + Acyl-carrier protein (R02768, EC 2.3.1.179, 2.3.1.41). Catalysed by 3-oxoacyl-[acyl-carrier-protein] synthase I: SSPA0450; 3-oxoacyl-[acyl-carrier-protein] synthase II: SSPA1538.

Other genes on the map:
  SSPA1863: putative membrane protein [K00424; EC 7.1.1.7]
  SSPA3465: ATP synthase [K02108]
  SSPA3463: ATP synthase subunit [K02109]
  SSPA3464: ATP synthase subunit [K02110]
  SSPA3461: ATP synthase alpha subunit [K02111; EC 7.1.2.2, 7.2.2.1]
  SSPA3459: ATP synthase beta subunit [K02112; EC 7.1.2.2, 7.2.2.1]
  SSPA3462: ATP synthase delta subunit [K02113]
  SSPA3458: ATP synthase epsilon subunit [K02114]
  SSPA3460: ATP synthase gamma subunit [K02115]
  SSPA2123: cytochrome o ubiquinol oxidase subunit III [K02299]
  SSPA2124: cytochrome o ubiquinol oxidase [K02300]
  SSPA2648: fuscose operon fucU protein [K02431; EC 5.1.3.29]
  nagB (SSPA1918): glucosamine-6-phosphate isomerase [K02564; EC 3.5.99.6]
  SSPA3334: lipopolysaccharide 1,6-galactosyltransferase [K02840; EC 2.4.1.-]
  SSPA3327: lipopolysaccharide heptosyltransferase-1 [K02841; EC 2.4.99.23]
  SSPA3326: ADP-heptose-LPS heptosyltransferase II [K02843; EC 2.4.99.24]
  SSPA3337: lipopolysaccharide core biosynthesis protein [K02844; EC 2.4.1.-]
  SSPA3328: O-antigen ligase [K02847; EC 2.4.99.26]
  SSPA3336: lipopolysaccharide core biosynthesis protein [K02848; EC 2.7.1.235]
  SSPA3338: lipopolysaccharide core biosynthesis protein [K02849; EC 2.4.99.25]
  waaY (SSPA3331): lipopolysaccharide core biosynthesis protein [K02850; EC 2.7.1.-]
  SSPA3333: lipopolysaccharide 1,3-galactosyltransferase [K03278; EC 2.4.1.44]
  SSPA3332: lipopolysaccharide 1,2-glucosyltransferase [K03279; EC 2.4.1.58]
  waaK (SSPA3329): lipopolysaccharide 1,2-N-acetylglucosaminetransferase [K03280; EC 2.4.1.56]
  SSPA3429: hypothetical protein [K03532]
  SSPA3427: TorD protein [K03533]
  SSPA0120: penicillin-binding protein 3 precursor [K03587; EC 3.4.16.4]
  SSPA0967: penicillin-binding protein [K03587; EC 3.4.16.4]
  SSPA2981: monofunctional biosynthetic peptidoglycan transglycosylase [K03814; EC 2.4.99.28]
  SSPA1525: NADH dehydrogenase [K03885; EC 1.6.5.9]
  penicillin-binding protein 1b (SSPA0192): peptidoglycan synthetase [K05365; EC 2.4.99.28, 3.4.16.4]
  SSPA3133: penicillin-binding protein 1A [K05366; EC 2.4.99.28, 3.4.16.4]
  SSPA0317: penicillin-binding protein 1C [K05367; EC 2.4.99.28]
  SSPA0893: hypothetical protein [K05515; EC 3.4.16.4]
  SSPA1946: penicillin-binding protein 2 [K05515; EC 3.4.16.4]
  SSPA1769: D-alanyl-D-alanine carboxypeptidase (penicillin-binding protein 6 precursor) [K07258; EC 3.4.16.4]
  SSPA1949: D-alanine carboxypeptidase [K07258; EC 3.4.16.4]
  SSPA2955: penicillin-binding protein [K07259; EC 3.4.16.4, 3.4.21.-]
  SSPA3590: putative glycosyl hydrolase [K15922; EC 3.2.1.199]
  SSPA0365: putative exported protein [K21469; EC 3.4.16.4]
  SSPA1007: putative periplasmic protein [K22501; EC 7.1.1.7]
